One subsystem of filtered-Reactions.tbl (DriesClose/Validation-PaRMMoSaHN), a genome-scale metabolic model of an organism or community that the file does not name: 22 reactions and 2 genes.

- CoA + 3-Oxoadipyl-CoA -> Acetyl-CoA + Succinyl-CoA in the cytosol. Succinyl-CoA:acetyl-CoA C-acyltransferase (EC 2.3.1.9, 2.3.1.16), encoded by EABAIN_08110 or EABAIN_09725. KEGG R00829; MetaNetX MNXR94967.
- Acetyl-CoA + Propionyl-CoA <-> CoA + 2-Methylacetoacetyl-CoA in the cytosol. acetyl-CoA:propanoyl-CoA 2-C-acetyltransferase (EC 2.3.1.9, 2.3.1.16), encoded by EABAIN_08110 or EABAIN_09725. KEGG R00927; MetaNetX MNXR95195.
- Acetyl-CoA + Butyryl-CoA <-> CoA + 3-Oxohexanoyl-CoA in the cytosol. butanoyl-CoA:acetyl-CoA C-butanoyltransferase (EC 2.3.1.9, 2.3.1.16), encoded by EABAIN_08110 or EABAIN_09725. KEGG R01177; MetaNetX MNXR95196.
- Acetyl-CoA + Octanoyl-CoA <-> CoA + 3-Oxodecanoyl-CoA in the cytosol. Octanoyl-CoA:acetyl-CoA C-acyltransferase (EC 2.3.1.9, 2.3.1.16), encoded by EABAIN_08110 or EABAIN_09725. KEGG R03778; MetaNetX MNXR95198.
- Acetyl-CoA + Myristoyl-CoA <-> CoA + 3-Oxopalmitoyl-CoA in the cytosol. myristoyl-CoA:acetylCoA C-myristoyltransferase (EC 2.3.1.9, 2.3.1.16), encoded by EABAIN_08110 or EABAIN_09725. KEGG R03991; MetaNetX MNXR95203.
- Acetyl-CoA + Decanoyl-CoA <-> CoA + 3-Oxododecanoyl-CoA in the cytosol. Decanoyl-CoA:acetyl-CoA C-acyltransferase (EC 2.3.1.9, 2.3.1.16), encoded by EABAIN_08110 or EABAIN_09725. KEGG R04742; MetaNetX MNXR95200.
- Acetyl-CoA + Hexanoyl-CoA <-> CoA + 3-Oxooctanoyl-CoA in the cytosol. Hexanoyl-CoA:acetyl-CoA C-acyltransferase (EC 2.3.1.9, 2.3.1.16), encoded by EABAIN_08110 or EABAIN_09725. KEGG R04747; MetaNetX MNXR109092.
- CoA + Benzoyl acetyl-CoA <-> H+ + Acetyl-CoA + Benzoyl-CoA in the cytosol. rxn03796 (EC 2.3.1.9, 2.3.1.16), encoded by EABAIN_08110 or EABAIN_09725. KEGG R05506; MetaNetX MNXR109642.
- Acetyl-CoA + Acyl-CoA <-> CoA + 3-Oxoacyl-CoA in the cytosol. Acyl-CoA:acetyl-CoA C-acyltransferase (EC 2.3.1.9, 2.3.1.16), encoded by EABAIN_08110 or EABAIN_09725. KEGG R00391; MetaNetX MNXR100928.
- Acetyl-CoA + Lauroyl-CoA <-> CoA + 3-Oxotetradecanoyl-CoA in the cytosol. Lauroyl-CoA:acetyl-CoA C-acyltransferase (EC 2.3.1.9, 2.3.1.16), encoded by EABAIN_08110 or EABAIN_09725. KEGG R03858; MetaNetX MNXR95201.
- Acetyl-CoA + OPC6-CoA <-> CoA + 3-Oxo-OPC8-CoA in the cytosol. rxn07681 (EC 2.3.1.9, 2.3.1.16), encoded by EABAIN_08110 or EABAIN_09725. KEGG R07891; MetaNetX MNXR111474.
- Acetyl-CoA + OPC4-CoA <-> CoA + 3-Oxo-OPC6-CoA in the cytosol. rxn07685 (EC 2.3.1.9, 2.3.1.16), encoded by EABAIN_08110 or EABAIN_09725. KEGG R07895; MetaNetX MNXR111478.
- Acetyl-CoA + (+)-7-Isojasmonic acid CoA <-> CoA + 3-Oxo-OPC4-CoA in the cytosol. rxn07689 (EC 2.3.1.9, 2.3.1.16), encoded by EABAIN_08110 or EABAIN_09725. KEGG R07899; MetaNetX MNXR111482.
- Acetyl-CoA + (4Z,7Z,10Z,13Z,16Z,19Z)-Docosahexaenoyl-CoA <-> CoA + (6Z,9Z,12Z,15Z,18Z,21Z)-3-Oxotetracosahexa-6,9,12,15,18,21-enoyl-CoA in the cytosol. rxn07727 (EC 2.3.1.9, 2.3.1.16), encoded by EABAIN_08110 or EABAIN_09725. KEGG R07937; MetaNetX MNXR111520.
- Acetyl-CoA + (4Z,7Z,10Z,13Z,16Z)-Docosapentaenoyl-CoA <-> CoA + (6Z,9Z,12Z,15Z,18Z)-3-Oxotetracosapenta-6,9,12,15,18-enoyl-CoA in the cytosol. rxn07743 (EC 2.3.1.9, 2.3.1.16), encoded by EABAIN_08110 or EABAIN_09725. KEGG R07953; MetaNetX MNXR111536.
- CoA + 7-Methyl-3-oxo-6-octenoyl-CoA <-> Acetyl-CoA + 5-Methylhex-4-enoyl-CoA in the cytosol. 7-methyl-3-oxo-6-octenoyl-CoA:acetyl-CoA C-acyltransferase (EC 2.3.1.9, 2.3.1.16), encoded by EABAIN_08110 or EABAIN_09725. KEGG R08091; MetaNetX MNXR111670.
- CoA + 5-Methyl-3-oxo-4-hexenoyl-CoA <-> H+ + Acetyl-CoA + Dimethylacryloyl-CoA in the cytosol. 3-methylcrotonyl-CoA:acetyl-CoA C-acyltransferase (EC 2.3.1.9, 2.3.1.16), encoded by EABAIN_08110 or EABAIN_09725. KEGG R08095; MetaNetX MNXR111674.
- CoA + 3-Oxostearoyl-CoA -> H+ + Acetyl-CoA + Palmitoyl-CoA in the cytosol. 3-ketoacyl-CoA thiolase (EC 2.3.1.9, 2.3.1.16), encoded by EABAIN_08110 or EABAIN_09725.
- Propionyl-CoA + Choloyl-CoA <-> CoA + 3alpha,7alpha,12alpha-Trihydroxy-5beta-24-oxocholestanoyl-CoA in the cytosol. 3alpha,7alpha,12alpha-trihydroxy-5beta-cholanoyl-CoA:propanoyl-CoA C-acyltransferase (EC 2.3.1.176, 2.3.1.154), encoded by EABAIN_09725. KEGG R03719; MetaNetX MNXR108369.
- CoA + 3alpha,7alpha-Dihydroxy-5beta-24-oxocholestanoyl-CoA -> Propionyl-CoA + Chenodeoxyglycocholoyl-CoA in the cytosol. acetyl-CoA C-acyltransferase, putative / 3-ketoacyl-CoA thiolase, putative (EC 2.3.1.9, 2.3.1.16), encoded by EABAIN_08110 or EABAIN_09725.
- Propionyl-CoA + 4,8,12-Trimethyltridecanoyl-CoA <-> CoA + 3-Oxopristanoyl-CoA in the cytosol. 4,8,12-Trimethyltridecanoyl-CoA:propanoyl-CoA C2-4,8,12-trimethyltridecanoyltransferase (EC 2.3.1.176, 2.3.1.154), encoded by EABAIN_09725. KEGG R05330; MetaNetX MNXR109488.
- Propionyl-CoA + Chenodeoxycholoyl-CoA <-> CoA + 3alpha,7alpha-Dihydroxy-5beta-24-oxocholestanoyl-CoA in the cytosol. Propanoyl-CoA:acetyl-CoA C-acyltransferase (EC 2.3.1.176, 2.3.1.154), encoded by EABAIN_09725. KEGG R04811; MetaNetX MNXR109135.

Genes: EABAIN_08110, EABAIN_09725

Subsystem: sitosterol degradation to androstenedione